Microbial metabolism in diverse environments - Sporomusa acidovorans (part 1 of 2)
KEGG pathway sacv01120
Organism: Sporomusa acidovorans (Prokaryotes > Bacteria > other Bacillota > Sporomusa)
Derived from the reference map by orthology, which does not show that the pathway is active here.
Only part of this genome's gene assignments is listed here.
Class: Pathway map

Reductive acetyl-CoA pathway (Wood-Ljungdahl pathway) (module M00377, complete in this genome)
1) CO2 <=> CO. Reaction R07157.
2) From the substrate of step 1: CO2 <=> Formate. Formate + NADP+ <=> CO2 + NADPH + H+ (R00134, EC 1.17.1.10). Catalysed by formate dehydrogenase (NADP+) alpha subunit: fdhF_2 (SPACI_019310). Alternatively: CO2 + Hydrogen <=> Formate (R12754, EC 1.17.98.5). Catalysed by formate dehydrogenase (hydrogenase) / hydrogen-dependent carbon dioxide reductase: fdhF_1 (SPACI_019260).
3) Formate + Tetrahydrofolate <=> 10-Formyltetrahydrofolate. Tetrahydrofolate + Formate + ATP <=> ADP + Orthophosphate + 10-Formyltetrahydrofolate (R00943, EC 6.3.4.3). Catalysed by formate--tetrahydrofolate ligase: fhs_1 (SPACI_019020), fhs_2 (SPACI_033540), fhs_3 (SPACI_046500).
4) 10-Formyltetrahydrofolate <=> 5,10-Methenyltetrahydrofolate. 5,10-Methenyltetrahydrofolate + H2O <=> 10-Formyltetrahydrofolate + H+ (R01655, EC 3.5.4.9). Catalysed by methylenetetrahydrofolate dehydrogenase (NADP+) / methenyltetrahydrofolate cyclohydrolase: folD (SPACI_018990).
5) 5,10-Methenyltetrahydrofolate <=> 5,10-Methylenetetrahydrofolate. 5,10-Methylenetetrahydrofolate + NADP+ <=> 5,10-Methenyltetrahydrofolate + NADPH (R01220, EC 1.5.1.5). Catalysed by methylenetetrahydrofolate dehydrogenase (NADP+) / methenyltetrahydrofolate cyclohydrolase: folD.
6) 5,10-Methylenetetrahydrofolate <=> 5-Methyltetrahydrofolate. Reaction R07168.
7) CO + 5-Methyltetrahydrofolate <=> Tetrahydrofolate + Acetyl-CoA. 5-Methyltetrahydrofolate + Co(I) corrinoid protein + H+ <=> Methyl-Co(III) corrinoid protein + Tetrahydrofolate (R02289, EC 2.1.1.258). Catalysed by 5-methyltetrahydrofolate corrinoid/iron sulfur protein methyltransferase: acsE_2 (SPACI_019090). Then: Acetyl-CoA + Co(I) corrinoid protein + H+ <=> CO + Methyl-Co(III) corrinoid protein + CoA (R08433, EC 2.3.1.169). Catalysed by acetyl-CoA synthase: SPACI_019040. Alternatively: Tetrahydrofolate + Acetyl-CoA <=> 5-Methyltetrahydrofolate + CoA + CO (R10243, EC 2.1.1.258, 2.3.1.169). Catalysed by acetyl-CoA decarbonylase/synthase, CODH/ACS complex subunit delta: acsD_1 (SPACI_019080), acsD_2 (SPACI_034810); acetyl-CoA decarbonylase/synthase, CODH/ACS complex subunit gamma: acsC_1 (SPACI_019050), acsC_2 (SPACI_034820); acetyl-CoA synthase: SPACI_019040; 5-methyltetrahydrofolate corrinoid/iron sulfur protein methyltransferase: acsE_2.

Pentose phosphate pathway, non-oxidative phase, fructose-6P => ribose-5P (module M00007, complete in this genome)
1) D-Fructose 6-phosphate + D-Glyceraldehyde 3-phosphate <=> D-Erythrose 4-phosphate + D-Xylulose 5-phosphate (R01067, EC 2.2.1.1). Catalysed by transketolase: aptB (SPACI_041400), aptA (SPACI_041410).
2) D-Erythrose 4-phosphate + D-Fructose 6-phosphate <=> Sedoheptulose 7-phosphate + D-Glyceraldehyde 3-phosphate. Sedoheptulose 7-phosphate + D-Glyceraldehyde 3-phosphate <=> D-Erythrose 4-phosphate + D-Fructose 6-phosphate (R08575, EC 2.2.1.2). Catalysed by transaldolase: tal (SPACI_003220).
3) Sedoheptulose 7-phosphate + D-Glyceraldehyde 3-phosphate <=> D-Ribose 5-phosphate + D-Xylulose 5-phosphate (R01641, EC 2.2.1.1). Catalysed by transketolase: aptB, aptA.
4) D-Xylulose 5-phosphate <=> D-Ribulose 5-phosphate. D-Ribulose 5-phosphate <=> D-Xylulose 5-phosphate (R01529, EC 5.1.3.1). Catalysed by ribulose-phosphate 3-epimerase: rpe (SPACI_027690).
5) D-Ribulose 5-phosphate <=> D-Ribose 5-phosphate. D-Ribose 5-phosphate <=> D-Ribulose 5-phosphate (R01056, EC 5.3.1.6). Catalysed by ribose 5-phosphate isomerase B: ywlF (SPACI_043600).

Phosphate acetyltransferase-acetate kinase pathway, acetyl-CoA => acetate (module M00579, complete in this genome)
1) Acetyl-CoA <=> Acetyl phosphate. Acetyl-CoA + Orthophosphate <=> CoA + Acetyl phosphate (R00230, EC 2.3.1.8). Catalysed by putative phosphotransacetylase: pduL_1 (SPACI_013020), pduL_2 (SPACI_027370), pduL_3 (SPACI_049980).
2) Acetyl phosphate <=> Acetate. ATP + Acetate <=> ADP + Acetyl phosphate (R00315, EC 2.7.2.1). Catalysed by acetate kinase: ackA (SPACI_025530).

Reductive pentose phosphate cycle (Calvin cycle) (module M00165, partly present)
1) CO2 + D-Ribulose 1,5-bisphosphate <=> 3-Phospho-D-glycerate. Reaction R00024.
2) 3-Phospho-D-glycerate <=> 3-Phospho-D-glyceroyl phosphate. ATP + 3-Phospho-D-glycerate <=> ADP + 3-Phospho-D-glyceroyl phosphate (R01512, EC 2.7.2.3). Catalysed by phosphoglycerate kinase: pgk (SPACI_041060).
3) 3-Phospho-D-glyceroyl phosphate <=> D-Glyceraldehyde 3-phosphate. D-Glyceraldehyde 3-phosphate + Orthophosphate + NAD+ <=> 3-Phospho-D-glyceroyl phosphate + NADH + H+ (R01061, EC 1.2.1.12). Catalysed by glyceraldehyde 3-phosphate dehydrogenase (phosphorylating): gap_1 (SPACI_005720), gap_2 (SPACI_037240), gap_3 (SPACI_041070).
4) D-Glyceraldehyde 3-phosphate <=> Glycerone phosphate (R01015, EC 5.3.1.1). Catalysed by triosephosphate isomerase (TIM): tpiA (SPACI_041050).
5) D-Glyceraldehyde 3-phosphate + Glycerone phosphate <=> D-Fructose 1,6-bisphosphate. D-Fructose 1,6-bisphosphate <=> Glycerone phosphate + D-Glyceraldehyde 3-phosphate (R01068, EC 4.1.2.13). Catalysed by fructose-bisphosphate aldolase, class II: fbaA_1 (SPACI_030100), fba_1 (SPACI_032710), fba_2 (SPACI_037590), fba_3 (SPACI_044290), fbaA_2 (SPACI_056430).
6) D-Fructose 1,6-bisphosphate <=> D-Fructose 6-phosphate. D-Fructose 1,6-bisphosphate + H2O <=> D-Fructose 6-phosphate + Orthophosphate (R00762, EC 3.1.3.11). Catalysed by fructose-1,6-bisphosphatase II: glpX (SPACI_003230).
7) D-Fructose 6-phosphate + D-Glyceraldehyde 3-phosphate <=> D-Erythrose 4-phosphate + D-Xylulose 5-phosphate. Reaction R01067 (aptB, aptA), as in step 1 of module M00007.
8) D-Erythrose 4-phosphate + Glycerone phosphate <=> Sedoheptulose 1,7-bisphosphate. Sedoheptulose 1,7-bisphosphate <=> Glycerone phosphate + D-Erythrose 4-phosphate (R01829, EC 4.1.2.13). Catalysed by fructose-bisphosphate aldolase, class II: fbaA_1, fba_1, fba_2, fba_3, fbaA_2.
9) From the product of step 7: D-Erythrose 4-phosphate + D-Fructose 6-phosphate <=> Sedoheptulose 7-phosphate + D-Glyceraldehyde 3-phosphate. Reaction R08575 (tal), as in step 2 of module M00007.
10) From the product of step 8: Sedoheptulose 1,7-bisphosphate <=> Sedoheptulose 7-phosphate. Reaction R01845.
11) Sedoheptulose 7-phosphate + D-Glyceraldehyde 3-phosphate <=> D-Ribose 5-phosphate + D-Xylulose 5-phosphate. Reaction R01641 (aptB, aptA), as in step 3 of module M00007.
12) D-Ribose 5-phosphate <=> D-Ribulose 5-phosphate. Reaction R01056 (ywlF), as in step 5 of module M00007.
13) From the product of step 11: D-Xylulose 5-phosphate <=> D-Ribulose 5-phosphate. Reaction R01529 (rpe), as in step 4 of module M00007.
14) D-Ribulose 5-phosphate <=> D-Ribulose 1,5-bisphosphate. Reaction R01523.

Pentose phosphate pathway (Pentose phosphate cycle) (module M00004, partly present)
1) beta-D-Glucose 6-phosphate <=> D-Glucono-1,5-lactone 6-phosphate. Reaction R02736 or R10907.
2) D-Glucono-1,5-lactone 6-phosphate <=> 6-Phospho-D-gluconate. D-Glucono-1,5-lactone 6-phosphate + H2O <=> 6-Phospho-D-gluconate (R02035, EC 3.1.1.31). Catalysed by 6-phosphogluconolactonase: pgl (SPACI_022230).
3) 6-Phospho-D-gluconate <=> D-Ribulose 5-phosphate. Reaction R01528 or R10221.
4) D-Ribulose 5-phosphate <=> D-Xylulose 5-phosphate. Reaction R01529 (rpe), as in step 4 of module M00007.
5) From the product of step 3: D-Ribulose 5-phosphate <=> D-Ribose 5-phosphate. Reaction R01056 (ywlF), as in step 5 of module M00007.
6) D-Ribose 5-phosphate + D-Xylulose 5-phosphate <=> Sedoheptulose 7-phosphate + D-Glyceraldehyde 3-phosphate. Reaction R01641 (aptB, aptA), as in step 3 of module M00007.
7) Sedoheptulose 7-phosphate + D-Glyceraldehyde 3-phosphate <=> D-Erythrose 4-phosphate + D-Fructose 6-phosphate. Reaction R08575 (tal), as in step 2 of module M00007.
8) D-Erythrose 4-phosphate + D-Xylulose 5-phosphate <=> D-Fructose 6-phosphate + D-Glyceraldehyde 3-phosphate. Reaction R01067 (aptB, aptA), as in step 1 of module M00007.
9) D-Fructose 6-phosphate <=> alpha-D-Glucose 6-phosphate. alpha-D-Glucose 6-phosphate <=> D-Fructose 6-phosphate (R13199, EC 5.3.1.9). Catalysed by glucose-6-phosphate isomerase: pgi (SPACI_042100).
10) alpha-D-Glucose 6-phosphate <=> beta-D-Glucose 6-phosphate (R02739, EC 5.3.1.9). Catalysed by glucose-6-phosphate isomerase: pgi.

Semi-phosphorylative Entner-Doudoroff pathway, gluconate => glycerate-3P (module M00308, partly present)
1) D-Gluconic acid <=> 2-Dehydro-3-deoxy-D-gluconate. Reaction R01538.
2) 2-Dehydro-3-deoxy-D-gluconate <=> 2-Dehydro-3-deoxy-6-phospho-D-gluconate. ATP + 2-Dehydro-3-deoxy-D-gluconate <=> ADP + 2-Dehydro-3-deoxy-6-phospho-D-gluconate (R01541, EC 2.7.1.45). Catalysed by 2-dehydro-3-deoxygluconokinase: kdgK (SPACI_053090).
3) 2-Dehydro-3-deoxy-6-phospho-D-gluconate <=> D-Glyceraldehyde 3-phosphate + Pyruvate (R05605, EC 4.1.2.14). Catalysed by 2-dehydro-3-deoxyphosphogluconate aldolase / (4S)-4-hydroxy-2-oxoglutarate aldolase: kdgA (SPACI_053080).
4) D-Glyceraldehyde 3-phosphate <=> 3-Phospho-D-glyceroyl phosphate. Reaction R01061 (gap_1, gap_2, gap_3), as in step 3 of module M00165.
5) 3-Phospho-D-glyceroyl phosphate <=> 3-Phospho-D-glycerate. Reaction R01512 (pgk), as in step 2 of module M00165.

Formaldehyde assimilation, ribulose monophosphate pathway (module M00345, partly present)
1) D-Ribulose 5-phosphate + Formaldehyde <=> D-arabino-Hex-3-ulose 6-phosphate. Reaction R05338.
2) D-arabino-Hex-3-ulose 6-phosphate <=> D-Fructose 6-phosphate (R05339, EC 5.3.1.27). Catalysed by 6-phospho-3-hexuloisomerase: hxlB (SPACI_050350).
3) D-Fructose 6-phosphate <=> D-Fructose 1,6-bisphosphate. ATP + D-Fructose 6-phosphate <=> ADP + D-Fructose 1,6-bisphosphate (R00756, EC 2.7.1.11). Catalysed by 6-phosphofructokinase 1: pfkA_2 (SPACI_010640); ATP-dependent phosphofructokinase / diphosphate-dependent phosphofructokinase: pfkA_1 (SPACI_004280), pfp (SPACI_044280).
4) D-Fructose 1,6-bisphosphate <=> D-Glyceraldehyde 3-phosphate. Reaction R01068 (fbaA_1, fba_1, fba_2, fba_3, fbaA_2), as in step 5 of module M00165.

Dissimilatory nitrate reduction, nitrate => ammonia (module M00530, partly present)
1) Nitrate => Nitrite. Nitrite + Acceptor + H2O <=> Nitrate + Reduced acceptor (R00798, EC 1.7.99.-). Catalysed by nitrate reductase (cytochrome): napA_4 (SPACI_052730). Alternatively: 2 Ferrocytochrome + Nitrate <=> 2 Ferricytochrome + Nitrite + H2O (R03071, EC 1.9.6.1). Catalysed by nitrate reductase (cytochrome): napA_4.
2) Nitrite <=> Ammonia. Ammonia + 2 H2O + 6 Ferricytochrome c <=> Nitrite + 6 Ferrocytochrome c + 6 H+ (R05712, EC 1.7.2.2). Catalysed by nitrite reductase (cytochrome c-552): nrfA_1 (SPACI_025020), nrfA_2 (SPACI_052440); cytochrome c nitrite reductase small subunit: SPACI_025010.

Further reactions
Acetyl-CoA <=> Malonyl-CoA. ATP + Acetyl-CoA + HCO3- <=> ADP + Orthophosphate + Malonyl-CoA (R00742, EC 6.4.1.2). Catalysed by acetyl-CoA carboxylase, biotin carboxylase subunit: accC_1 (SPACI_048950), accC_2 (SPACI_049170); acetyl-CoA carboxylase biotin carboxyl carrier protein: accB (SPACI_048960).
(S)-Methylmalonyl-CoA <=> (R)-Methylmalonyl-CoA. (R)-Methylmalonyl-CoA <=> (S)-Methylmalonyl-CoA (R02765, EC 5.1.99.1). Catalysed by methylmalonyl-CoA/ethylmalonyl-CoA epimerase: epi_1 (SPACI_012060), epi_2 (SPACI_019510).
(R)-Methylmalonyl-CoA <=> Succinyl-CoA (R00833, EC 5.4.99.2). Catalysed by methylmalonyl-CoA mutase, N-terminal domain: bhbA_1 (SPACI_012020), bhbA_2 (SPACI_016330), bhbA_3 (SPACI_019480), bhbA_4 (SPACI_036840); methylmalonyl-CoA mutase, C-terminal domain: mcm_1 (SPACI_012040), mcm_2 (SPACI_016340), scpA_1 (SPACI_019490), mcm_3 (SPACI_036830).
Succinate <=> Fumarate. Quinone + Succinate <=> Hydroquinone + Fumarate (R02164, EC 1.3.5.1). Catalysed by succinate dehydrogenase flavoprotein subunit: frdA (SPACI_039440); succinate dehydrogenase iron-sulfur subunit: sdhB_1 (SPACI_002720); succinate dehydrogenase cytochrome b subunit: sdhE_1 (SPACI_002730).
Fumarate <=> (S)-Malate. (S)-Malate <=> Fumarate + H2O (R01082, EC 4.2.1.2). Catalysed by fumarate hydratase subunit alpha: ttdA_1 (SPACI_017910), ttdA_2 (SPACI_038600); fumarate hydratase subunit beta: fumB (SPACI_017920), ttdB (SPACI_038590); fumarate hydratase, class II: fumC (SPACI_038540).
4-Hydroxybutyryl-CoA <=> Crotonoyl-CoA. 4-Hydroxybutyryl-CoA <=> Crotonoyl-CoA + H2O (R10782, EC 4.2.1.120). Catalysed by 4-hydroxybutyryl-CoA dehydratase / vinylacetyl-CoA-Delta-isomerase: abfD_1 (SPACI_014920), abfD_2 (SPACI_016300).
2-Hydroxymuconate <=> gamma-Oxalocrotonate (R03966, EC 5.3.2.6). Catalysed by 4-oxalocrotonate tautomerase: ywhB (SPACI_027580).
2-Hydroxy-2,4-pentadienoate <=> 4-Hydroxy-2-oxopentanoate. 2-Hydroxy-2,4-pentadienoate + H2O <=> 4-Hydroxy-2-oxopentanoate (R02601, EC 4.2.1.80). Catalysed by 2-keto-4-pentenoate hydratase: tesE (SPACI_032860).
Acetaldehyde <=> Acetyl-CoA. Acetaldehyde + CoA + NAD+ <=> Acetyl-CoA + NADH + H+ (R00228, EC 1.2.1.10). Catalysed by acetaldehyde dehydrogenase (acetylating): adhE_3 (SPACI_043990), adhE_4 (SPACI_046140); acetaldehyde dehydrogenase / alcohol dehydrogenase: adhE_2 (SPACI_009550).
2-Hydroxy-5-methyl-cis,cis-muconate <=> 2-Oxo-5-methyl-cis-muconate (R05389, EC 5.3.2.6). Catalysed by 4-oxalocrotonate tautomerase: ywhB.
Acetyl-CoA <=> Pyruvate. 2 Reduced ferredoxin + Acetyl-CoA + CO2 + 2 H+ <=> 2 Oxidized ferredoxin + Pyruvate + CoA (R01196, EC 1.2.7.1, 1.2.7.11). Catalysed by pyruvate ferredoxin oxidoreductase alpha subunit: porA (SPACI_045000); pyruvate ferredoxin oxidoreductase beta subunit: padI_1 (SPACI_044990); pyruvate ferredoxin oxidoreductase gamma subunit: padE_4 (SPACI_045020), SPACI_045410; 2-oxoglutarate/2-oxoacid ferredoxin oxidoreductase subunit alpha: korA_1 (SPACI_002910), korA_2 (SPACI_006520), korA_3 (SPACI_009040), korA_4 (SPACI_011940), korA_5 (SPACI_015700), padG_1 (SPACI_018890), korA_6 (SPACI_038060).
Pyruvate <=> Phosphoenolpyruvate. ATP + Pyruvate + Orthophosphate <=> AMP + Phosphoenolpyruvate + Diphosphate (R00206, EC 2.7.9.1). Catalysed by pyruvate, orthophosphate dikinase: ppdK (SPACI_014730).
Pyruvate <=> Oxaloacetate. ATP + Pyruvate + HCO3- <=> ADP + Orthophosphate + Oxaloacetate (R00344, EC 6.4.1.1). Catalysed by pyruvate carboxylase: pycA (SPACI_015010).
Succinyl-CoA <=> 2-Oxoglutarate. 2 Reduced ferredoxin + Succinyl-CoA + CO2 + 2 H+ <=> 2 Oxidized ferredoxin + 2-Oxoglutarate + CoA (R01197, EC 1.2.7.11, 1.2.7.3). Catalysed by 2-oxoglutarate/2-oxoacid ferredoxin oxidoreductase subunit alpha: korA_1, korA_2, korA_3, korA_4, korA_5, padG_1, korA_6; 2-oxoglutarate ferredoxin oxidoreductase subunit gamma: porC_1 (SPACI_002930), porC_2 (SPACI_009060), padE_1 (SPACI_011960), porC_3 (SPACI_015720), padE_3 (SPACI_038040).
(R)-2-Hydroxybutane-1,2,4-tricarboxylate <=> (Z)-But-1-ene-1,2,4-tricarboxylate. (R)-2-Hydroxybutane-1,2,4-tricarboxylate <=> (Z)-But-1-ene-1,2,4-tricarboxylate + H2O (R03444, EC 4.2.1.114). Catalysed by methanogen homoaconitase small subunit: dmdB_1 (SPACI_025170).
(Z)-But-1-ene-1,2,4-tricarboxylate <=> Homoisocitrate. Homoisocitrate <=> (Z)-But-1-ene-1,2,4-tricarboxylate + H2O (R04371, EC 4.2.1.114). Catalysed by methanogen homoaconitase small subunit: dmdB_1.
(R)-2-Hydroxybutane-1,2,4-tricarboxylate <=> Homoisocitrate (R09720, EC 4.2.1.114). Catalysed by methanogen homoaconitase small subunit: dmdB_1.
(R)-(Homo)2-citrate <=> cis-(Homo)2-aconitate. (R)-(Homo)2-citrate <=> cis-(Homo)2-aconitate + H2O (R10392, EC 4.2.1.114). Catalysed by methanogen homoaconitase small subunit: dmdB_1.
cis-(Homo)2-aconitate <=> (-)-threo-Iso(homo)2-citrate. cis-(Homo)2-aconitate + H2O <=> (-)-threo-Iso(homo)2-citrate (R10393, EC 4.2.1.114). Catalysed by methanogen homoaconitase small subunit: dmdB_1.
(R)-(Homo)2-citrate <=> (-)-threo-Iso(homo)2-citrate (R10391, EC 4.2.1.114). Catalysed by methanogen homoaconitase small subunit: dmdB_1.
(R)-(Homo)3-citrate <=> cis-(Homo)3-aconitate. (R)-(Homo)3-citrate <=> cis-(Homo)3-aconitate + H2O (R10395, EC 4.2.1.114). Catalysed by methanogen homoaconitase small subunit: dmdB_1.
cis-(Homo)3-aconitate <=> (-)-threo-Iso(homo)3-citrate. cis-(Homo)3-aconitate + H2O <=> (-)-threo-Iso(homo)3-citrate (R10396, EC 4.2.1.114). Catalysed by methanogen homoaconitase small subunit: dmdB_1.
(R)-(Homo)3-citrate <=> (-)-threo-Iso(homo)3-citrate (R10394, EC 4.2.1.114). Catalysed by methanogen homoaconitase small subunit: dmdB_1.
(R)-3-Hydroxybutanoyl-CoA <=> Crotonoyl-CoA. (R)-3-Hydroxybutanoyl-CoA <=> Crotonoyl-CoA + H2O (R03027, EC 4.2.1.55). Catalysed by 3-hydroxybutyryl-CoA dehydratase: phaJ (SPACI_048360).
(2S)-Ethylmalonyl-CoA <=> (2R)-Ethylmalonyl-CoA (R09979, EC 5.1.99.1). Catalysed by methylmalonyl-CoA/ethylmalonyl-CoA epimerase: epi_1, epi_2.
2-Oxoglutarate <=> L-Glutamate. L-Glutamate + NADP+ + H2O <=> 2-Oxoglutarate + Ammonia + NADPH + H+ (R00248, EC 1.4.1.13, 1.4.1.4). Catalysed by glutamate dehydrogenase (NADP+): gdh_1 (SPACI_012110), gdh_2 (SPACI_036760); glutamate synthase (NADPH) small chain: gltD (SPACI_002990).
L-Glutamate <=> L-threo-3-Methylaspartate. L-threo-3-Methylaspartate <=> L-Glutamate (R00262, EC 5.4.99.1). Catalysed by methylaspartate mutase sigma subunit: glmS_3 (SPACI_017800); methylaspartate mutase epsilon subunit: glmE (SPACI_017820).
L-Lysine <=> D-Lysine (R00460, EC 5.1.1.10). Catalysed by amino-acid racemase: ygeA (SPACI_012650).
Glycine <=> L-Serine. 5,10-Methylenetetrahydrofolate + Glycine + H2O <=> Tetrahydrofolate + L-Serine (R00945, EC 2.1.2.1). Catalysed by glycine hydroxymethyltransferase: glyA (SPACI_043580).
D-Glycerate <=> 2-Phospho-D-glycerate. D-Glycerate + ATP <=> 2-Phospho-D-glycerate + ADP (R08572, EC 2.7.1.165). Catalysed by glycerate 2-kinase: glxK (SPACI_025070).
2-Phospho-D-glycerate <=> Phosphoenolpyruvate. 2-Phospho-D-glycerate <=> Phosphoenolpyruvate + H2O (R00658, EC 4.2.1.11). Catalysed by enolase 1/2/3: eno_1 (SPACI_022690), eno_2 (SPACI_041020).
Phenylacetic acid <=> Phenylacetyl-CoA. ATP + Phenylacetic acid + CoA <=> AMP + Diphosphate + Phenylacetyl-CoA (R02539, EC 6.2.1.30). Catalysed by phenylacetate-CoA ligase: paaK_1 (SPACI_031050), paaK_2 (SPACI_053990).
(3S)-3-Hydroxyadipyl-CoA <=> 3-Oxoadipyl-CoA. (3S)-3-Hydroxyadipyl-CoA + NAD+ <=> 3-Oxoadipyl-CoA + NADH + H+ (R06941, EC 1.1.1.157). Catalysed by 3-hydroxybutyryl-CoA dehydrogenase: hbd_2 (SPACI_014870).
Coenzyme M 7-mercaptoheptanoylthreonine-phosphate heterodisulfide <=> Coenzyme B + Coenzyme M. Coenzyme B + Coenzyme M + 2 Oxidized ferredoxin <=> Coenzyme M 7-mercaptoheptanoylthreonine-phosphate heterodisulfide + 2 Reduced ferredoxin + 2 H+ (R11931, EC 1.8.7.3). Catalysed by heterodisulfide reductase subunit A2: mnmC (SPACI_019120); heterodisulfide reductase subunit B2: sdhE_2 (SPACI_019110).
Coenzyme M 7-mercaptoheptanoylthreonine-phosphate heterodisulfide <=> Coenzyme B + Coenzyme M. Coenzyme M 7-mercaptoheptanoylthreonine-phosphate heterodisulfide + Dihydromethanophenazine <=> Coenzyme B + Coenzyme M + Methanophenazine (R04540, EC 1.8.98.1). Catalysed by heterodisulfide reductase subunit D: fadF_2 (SPACI_036000).
Coenzyme M 7-mercaptoheptanoylthreonine-phosphate heterodisulfide <=> Coenzyme B + Coenzyme M. Coenzyme B + Coenzyme M + 2 Coenzyme F420 + 2 Reduced ferredoxin + 2 H+ <=> Coenzyme M 7-mercaptoheptanoylthreonine-phosphate heterodisulfide + 2 Reduced coenzyme F420 + 2 Oxidized ferredoxin (R11928, EC 1.8.98.4). Catalysed by heterodisulfide reductase subunit A2: mnmC; heterodisulfide reductase subunit B2: sdhE_2.
Coenzyme M 7-mercaptoheptanoylthreonine-phosphate heterodisulfide <=> Coenzyme B + Coenzyme M. Coenzyme B + Coenzyme M + 2 Reduced ferredoxin + 2 H+ <=> Coenzyme M 7-mercaptoheptanoylthreonine-phosphate heterodisulfide + 2 Oxidized ferredoxin + 2 Hydrogen (R11943, EC 1.8.98.5). Catalysed by heterodisulfide reductase subunit A2: mnmC; heterodisulfide reductase subunit B2: sdhE_2.
Coenzyme M 7-mercaptoheptanoylthreonine-phosphate heterodisulfide <=> Coenzyme B + Coenzyme M. Coenzyme B + Coenzyme M + 2 Reduced ferredoxin + 2 CO2 + 2 H+ <=> Coenzyme M 7-mercaptoheptanoylthreonine-phosphate heterodisulfide + 2 Oxidized ferredoxin + 2 Formate (R11944, EC 1.8.98.6). Catalysed by heterodisulfide reductase subunit A2: mnmC; heterodisulfide reductase subunit B2: sdhE_2.
Acetyl-CoA <=> 5-Methyl-5,6,7,8-tetrahydromethanopterin. Acetyl-CoA + 5,6,7,8-Tetrahydromethanopterin <=> CoA + 5-Methyl-5,6,7,8-tetrahydromethanopterin + CO (R09096). Catalysed by acetyl-CoA decarbonylase/synthase, CODH/ACS complex subunit delta: acsD_1, acsD_2; acetyl-CoA decarbonylase/synthase, CODH/ACS complex subunit gamma: acsC_1, acsC_2.
Fumarate <=> Succinate. Fumarate + Coenzyme M + Coenzyme B <=> Succinate + Coenzyme M 7-mercaptoheptanoylthreonine-phosphate heterodisulfide (R10660, EC 1.3.4.1). Catalysed by fumarate reductase (CoM/CoB) subunit A: nadB (SPACI_038140).
Cadaverine <=> 5-Aminopentanal. Cadaverine + 2-Oxoglutarate <=> 5-Aminopentanal + L-Glutamate (R12214, EC 2.6.1.82). Catalysed by putrescine aminotransferase: patA (SPACI_028230).
(2R)-O-Phospho-3-sulfolactate <=> (2R)-3-Sulfolactate. (2R)-O-Phospho-3-sulfolactate + H2O <=> (2R)-3-Sulfolactate + Orthophosphate (R05789, EC 3.1.3.71). Catalysed by 2-phosphosulfolactate phosphatase: comB (SPACI_013670).
L-Aspartate <=> 4-Phospho-L-aspartate. ATP + L-Aspartate <=> ADP + 4-Phospho-L-aspartate (R00480, EC 2.7.2.4). Catalysed by aspartate kinase: lysC_1 (SPACI_026840), lysC_2 (SPACI_032630).
4-Phospho-L-aspartate <=> L-Aspartate 4-semialdehyde. L-Aspartate 4-semialdehyde + Orthophosphate + NADP+ <=> 4-Phospho-L-aspartate + NADPH + H+ (R02291, EC 1.2.1.11). Catalysed by aspartate-semialdehyde dehydrogenase: asd (SPACI_026830).
Ascorbate <=> L-Ascorbate 6-phosphate. Protein N(pi)-phospho-L-histidine + Ascorbate <=> Protein histidine + L-Ascorbate 6-phosphate (R07671, EC 2.7.1.194). Catalysed by ascorbate PTS system EIIC component: ulaA (SPACI_056440).
